One subsystem of Path2Models BMID000000141201, a genome-scale metabolic model of Oscillibacter valericigenes (strain DSM 18026 / NBRC 101213 / Sjm18-20): 11 reactions and 17 genes.
The model assigns no subsystems; reactions are grouped by the KEGG pathway of their KEGG reaction, so a group may be only a fragment of its pathway. Arrows are two-way because the pipeline did not curate directions.

1. D-fructose-1,6-bisphosphate D-glyceraldehyde-3-phosphate-lyase (glycerone-phosphate-forming), EC 4.1.2.13
   D-fructofuranose 1,6-bisphosphate(4-) <-> D-glyceraldehyde 3-phosphate + glycerone phosphate  (intracellular)
   Genes: OBV_22970 or MetaCyc_GJWX_3394_MONOMER or MetaCyc_GJWX_3965_MONOMER or MetaCyc_GJWX_4191_MONOMER or MetaCyc_GJWX_4583_MONOMER or MetaCyc_GJWX_2335_MONOMER

2. D-glyceraldehyde-3-phosphate aldose-ketose-isomerase, EC 5.3.1.1
   glycerone phosphate <-> D-glyceraldehyde 3-phosphate  (intracellular)
   Genes: OBV_03000 or MetaCyc_GJWX_305_MONOMER

3. D-Fructose 1-phosphate D-glyceraldehyde-3-phosphate-lyase, EC 4.1.2.13
   D-glyceraldehyde + glycerone phosphate <-> D-fructofuranose 1-phosphate(2-)  (intracellular)
   Genes: OBV_22970 or MetaCyc_GJWX_3394_MONOMER or MetaCyc_GJWX_3965_MONOMER or MetaCyc_GJWX_4191_MONOMER or MetaCyc_GJWX_4583_MONOMER or MetaCyc_GJWX_2335_MONOMER

4. L-Fuculose-1-phosphate lactaldehyde-lyase, EC 4.1.2.17
   (S)-lactaldehyde + glycerone phosphate <-> L-fuculose 1-phosphate(2-)  (intracellular)
   Genes: OBV_06330

5. ATP:D-fructose-6-phosphate 1-phosphotransferase, EC 2.7.1.11
   H(+) + D-fructofuranose 1,6-bisphosphate(4-) + ADP <-> ATP + beta-D-fructofuranose 6-phosphate(2-)  (intracellular)
   Genes: OBV_22980 or MetaCyc_GJWX_2336_MONOMER

6. ATP:D-fructose 6-phosphotransferase, EC 2.7.1.1, 2.7.1.4
   H(+) + ADP + beta-D-fructofuranose 6-phosphate(2-) <-> beta-D-fructofuranose + ATP  (intracellular)
   Genes: OBV_29220 or MetaCyc_GJWX_2114_MONOMER

7. D-Fructose-1,6-bisphosphate 1-phosphohydrolase, EC 3.1.3.11
   H2O + D-fructofuranose 1,6-bisphosphate(4-) <-> beta-D-fructofuranose 6-phosphate(2-) + phosphate  (intracellular)
   Genes: OBV_22980 or MetaCyc_GJWX_4605_MONOMER

8. diphosphate:D-fructose-6-phosphate 1-phosphotransferase, EC 2.7.1.90
   H(+) + D-fructofuranose 1,6-bisphosphate(4-) + phosphate <-> diphosphate(3-) + beta-D-fructofuranose 6-phosphate(2-)  (intracellular)
   Genes: OBV_22980

9. R03234, EC 1.1.1.-
   H(+) + NADPH + L-sorbose 1-phosphate <-> D-glucitol 6-phosphate + NADP(+)  (intracellular)
   Genes: OBV_33590

10. R02438
   L-rhamnofuranose <-> L-rhamnopyranose  (intracellular)

11. GDP-D-mannose:NAD+ 6-oxidoreductase, EC 1.1.1.132
   H2O + 2 NAD(+) + GDP-alpha-D-mannose <-> 3 H(+) + 2 NADH(2-) + GDP-D-mannuronate  (intracellular)
   Genes: MetaCyc_GJWX_568_MONOMER or MetaCyc_GJWX_3987_MONOMER

Subsystem: Fructose and mannose metabolism